Porphyrin and chlorophyll metabolism in Cylindrospermopsis raciborskii
Subsystem of Cylindrospermopsis_raciborskii_CS-505_net_KBase_model (jackmeersman/ComputationalBiologyResearch), a genome-scale metabolic model of Cylindrospermopsis raciborskii. It holds 45 reactions and 40 genes.
The model file names no subsystems; reactions are grouped by the subsystem or pathway that their identifiers have in BiGG, VMH, KEGG or MetaCyc, so a group may be only a fragment of its pathway.

- 4 H+ + UroporphyrinogenI <-> 4 CO2 + CoproporphyrinogenI in the cytosol_0. Uroporphyrinogen I carboxy-lyase (EC 4.1.1.37), encoded by kb|g.2127.peg.345.
- S-Adenosyl-L-methionine + Precorrin 2 <-> S-Adenosyl-homocysteine + H+ + Precorrin 3A in the cytosol_0. S-Adenosyl-L-methionine:precorrin-4 C20-methyltransferase (EC 2.1.1.130), encoded by kb|g.2127.peg.2762.
- S-Adenosyl-L-methionine + Cobalt-precorrin 4 <-> S-Adenosyl-homocysteine + H+ + Cobalt-precorrin 5 in the cytosol_0. cobalt-precorrin-4 methyltransferase (EC 2.1.1.133), encoded by kb|g.2127.peg.3700.
- S-Adenosyl-L-methionine + Precorrin 4 <-> S-Adenosyl-homocysteine + H+ + Precorrin 5 in the cytosol_0. S-adenosyl-L-methionine:precorrin-4 C11 methyltransferase (EC 2.1.1.133), encoded by kb|g.2127.peg.3700.
- S-Adenosyl-L-methionine + Precorrin 3B <-> S-Adenosyl-homocysteine + 2 H+ + Precorrin 4 in the cytosol_0. S-Adenosyl-L-methionine:precorrin-3B C17-methyltransferase (EC 2.1.1.131), encoded by kb|g.2127.peg.2730 or kb|g.2127.peg.1591.
- S-Adenosyl-L-methionine + Cobalt-precorrin 3 <-> S-Adenosyl-homocysteine + Cobalt-precorrin 4 in the cytosol_0. precorrin-3B C17-methyltransferase (EC 2.1.1.131), encoded by kb|g.2127.peg.2730 or kb|g.2127.peg.1591.
- S-Adenosyl-L-methionine + Mg-protoporphyrin IX <-> S-Adenosyl-homocysteine + Mg-Protoporphyrin IX 13-monomethyl ester in the cytosol_0. S adenosyl L methionine magnesium protoporphyrin IX O methyltransferase (EC 2.1.1.11), encoded by kb|g.2127.peg.1280.
- NADPH + O2 + H+ + Mg-Protoporphyrin IX 13-monomethyl ester <-> H2O + NADP + 13(1)-Hydroxy-Mg-protoporphyrin IX 13-monomethyl ester in the cytosol_0. magnesium protoporphyrin IX 13 monomethyl ester NADPH oxygen oxidoreductase hydroxylating (EC 1.14.13.81), encoded by kb|g.2127.peg.3689.
- NADPH + O2 + H+ + 13(1)-Hydroxy-Mg-protoporphyrin IX 13-monomethyl ester <-> 2 H2O + NADP + 13(1)-Oxo-Mg-protoporphyrin IX 13-monomethyl ester in the cytosol_0. magnesium protoporphyrin IX 13 monomethyl ester NADPH oxygen oxidoreductase hydroxylating (EC 1.14.13.81), encoded by kb|g.2127.peg.3689.
- NADPH + O2 + 13(1)-Oxo-Mg-protoporphyrin IX 13-monomethyl ester <-> 2 H2O + NADP + Divinylprotochlorophyllide in the cytosol_0. magnesium protoporphyrin IX 13 monomethyl ester NADPH oxygen oxidoreductase hydroxylating (EC 1.14.13.81), encoded by kb|g.2127.peg.3689.
- NADP + Divinyl chlorophyllide a <-> NADPH + H+ + Divinylprotochlorophyllide in the cytosol_0. chlorophyllide-a:NADP+ 7,8-oxidoreductase (EC 1.3.1.33), encoded by kb|g.2127.peg.2405.
- ATP + H+ + Cob(I)yrinate diamide <-> Triphosphate + Adenosyl cobyrinate diamide in the cytosol_0. ATP:cob(I)yrinic acid-a,c-diamide Cobeta-adenosyltransferase (EC 2.5.1.17), encoded by kb|g.2127.peg.1688 or kb|g.2127.peg.802 or kb|g.2127.peg.1579.
- ATP + H+ + Cobinamide <-> Triphosphate + Adenosyl cobinamide in the cytosol_0. ATP:cobinamide Cobeta-adenosyltransferase (EC 2.5.1.17), encoded by kb|g.2127.peg.802 or kb|g.2127.peg.1688 or kb|g.2127.peg.1579.
- ATP + Adenosyl cobinamide <-> ADP + H+ + Adenosyl cobinamide phosphate in the cytosol_0. Adenosyl cobinamide kinase (EC 2.7.1.156), encoded by kb|g.2127.peg.2354.
- ATP + (R)-1-Aminopropan-2-yl phosphate + Adenosylcobyric acid <-> ADP + Phosphate + H+ + Adenosyl cobinamide phosphate in the cytosol_0. adenosylcobyric acid:(R)-1-aminopropan-2-yl phosphate ligase (EC 6.3.1.10), encoded by kb|g.2127.peg.2007.
- GTP + Adenosyl cobinamide phosphate <-> PPi + H+ + Adenosylcobinamide-GDP in the cytosol_0. Adenosyl cobinamide phosphate guanyltransferase (EC 2.7.7.62), encoded by kb|g.2127.peg.2354.
- alpha-Ribazole + Adenosylcobinamide-GDP <-> H+ + GMP + Calomide in the cytosol_0. Adenosylcobalamin 5'-phosphate synthase (EC 2.7.8.26), encoded by kb|g.2127.peg.2848.
- GTP + Adenosyl cobinamide <-> GDP + H+ + Adenosyl cobinamide phosphate in the cytosol_0. rxn04413 (EC 2.7.1.156), encoded by kb|g.2127.peg.2354.
- ATP + 1-Aminopropan-2-ol + Adenosylcobyric acid <-> ADP + Phosphate + H+ + Adenosyl cobinamide in the cytosol_0. adenosylcobyric acid:(R)-1-aminopropan-2-ol ligase (ADP-forming) (EC 6.3.1.10), encoded by kb|g.2127.peg.2007.
- 4 H2O + 4 ATP + 4 L-Glutamine + Adenosyl cobyrinate diamide <-> 4 ADP + 4 Phosphate + 4 L-Glutamate + 4 H+ + Adenosylcobyric acid in the cytosol_0. adenosylcobyric acid synthase (glutamine-hydrolysing) (EC 6.3.5.10), encoded by kb|g.2127.peg.695.
- ATP + L-Glutamate + tRNA-Glu -> PPi + AMP + H+ + L-Glutamyl-tRNA-Glu in the cytosol_0. L-Glutamate:tRNA(Glu) ligase (AMP-forming) (EC 6.1.1.17, 6.1.1.24), encoded by kb|g.2127.peg.158.
- NADPH + H+ + L-Glutamyl-tRNA-Glu <-> NADP + L-Glutamate1-semialdehyde + tRNA-Glu in the cytosol_0. L glutamate semialdehyde NADP oxidoreductaseL glutamyl tRNAGlu forming (EC 1.2.1.70), encoded by kb|g.2127.peg.3641.
- 5-Aminolevulinate <-> L-Glutamate1-semialdehyde in the cytosol_0. (S)-4-Amino-5-oxopentanoate 4,5-aminomutase (EC 5.4.3.8), encoded by kb|g.2127.peg.833.
- 2 5-Aminolevulinate -> 2 H2O + H+ + Porphobilinogen in the cytosol_0. 5 aminolevulinate hydro lyase adding 5 aminolevulinate and cyclizing porphobilinogen forming (EC 4.2.1.24), encoded by kb|g.2127.peg.3355.
- H2O + 4 Porphobilinogen -> 4 NH3 + Hydroxymethylbilane in the cytosol_0. porphobilinogen 4 2 carboxyethyl 3 carboxymethylpyrrol 2 ylmethyltransferase hydrolysing (EC 2.5.1.61, 4.3.1.8), encoded by kb|g.2127.peg.2660.
- Hydroxymethylbilane <-> H2O + UroporphyrinogenIII in the cytosol_0. Hydroxymethylbilane hydro-lyase(cyclizing) (EC 4.2.1.75), encoded by kb|g.2127.peg.1524.
- 4 H+ + UroporphyrinogenIII <-> 4 CO2 + CoproporphyrinogenIII in the cytosol_0. Uroporphyrinogen-III carboxy-lyase (EC 4.1.1.37), encoded by kb|g.2127.peg.345.
- 2 S-Adenosyl-L-methionine + CoproporphyrinogenIII <-> 2 CO2 + 2 L-Methionine + ProtoporphyrinogenIX + 2 5'-Deoxyadenosine in the cytosol_0. coproporphyrinogen III S adenosyl L methionine oxidoreductasedecarboxylating (EC 1.3.98.3, 1.3.99.22), encoded by kb|g.2127.peg.45.
- O2 + 2 H+ + CoproporphyrinogenIII <-> 2 H2O + 2 CO2 + ProtoporphyrinogenIX in the cytosol_0. Coproporphyrinogen:oxygen oxidoreductase(decarboxylating) (EC 1.3.3.3), encoded by ((kb|g.2127.peg.1028)) or ((kb|g.2127.peg.2018)).
- 3 O2 + 2 ProtoporphyrinogenIX -> 2 Protoporphyrin + 6 H2O in the cytosol_0. Protoporphyrinogen-IX:oxygen oxidoreductase (EC 1.3.3.4), encoded by unknown gene.
- H2O + ATP + Mg + Protoporphyrin <-> ADP + Phosphate + 3 H+ + Mg-protoporphyrin IX in the cytosol_0. Magnesium protoporphyrin IX chelatase (EC 6.6.1.1), encoded by ((kb|g.2127.peg.908)) or ((kb|g.2127.peg.3408)) or ((kb|g.2127.peg.807)).
- Protoporphyrin + Fe2+ <-> Heme + 2 H+ in the cytosol_0. protoheme ferro lyase protoporphyrin forming (EC 4.99.1.1), encoded by kb|g.2127.peg.1914 or kb|g.2127.peg.49 or kb|g.2127.peg.925.
- H2O + Heme + Farnesyldiphosphate <-> PPi + H+ + hemeO in the cytosol_0. protoheme IX farnesyltransferase (EC 2.5.1.-), encoded by kb|g.2127.peg.3170.
- H+ + L-Threonine phosphate -> CO2 + (R)-1-Aminopropan-2-yl phosphate in the cytosol_0. L-threonine-O-3-phosphate carboxy-lyase (EC 4.1.1.81), encoded by kb|g.2127.peg.48.
- 2 H+ + Cobalt-precorrin 8 <-> Cobyrinate in the cytosol_0. precorrin-8X methylmutase (EC 5.4.1.2, 5.4.99.60), encoded by kb|g.2127.peg.2984.
- Nicotinate ribonucleotide + Dimethylbenzimidazole <-> H+ + Niacin + alpha-Ribazole 5'-phosphate in the cytosol_0. Nicotinate nucleotide dimethylbenzimidazole phospho D ribosyltransferase (EC 2.4.2.21), encoded by kb|g.2127.peg.1817.
- H2O + alpha-Ribazole 5'-phosphate -> Phosphate + alpha-Ribazole in the cytosol_0. alpha-ribazole 5-phosphate phosphatase (EC 3.1.3.73), encoded by kb|g.2127.peg.3092.
- 3 H+ + Precorrin 8 <-> Hydrogenobyrinate in the cytosol_0. Precorrin 8X 11,12-methylmutase (EC 5.4.1.2, 5.4.99.61), encoded by kb|g.2127.peg.2984.
- Precorrin 2 + NAD -> Sirohydrochlorin + NADH + 2 H+ in the cytosol_0. S-Adenosyl-L-methionine:uroporphyrin-III C-methyltransferase (EC 1.3.1.76), encoded by unknown gene.
- Co2+ + Sirohydrochlorin <-> 2 H+ + Cobalt-precorrin 2 in the cytosol_0. sirohydrochlorin cobalt-lyase (EC 4.99.1.3), encoded by kb|g.2127.peg.1605.
- Sirohydrochlorin + Fe2+ -> 2 H+ + Siroheme in the cytosol_0. S-Adenosyl-L-methionine:uroporphyrin-III C-methyltransferase (EC 4.99.1.4), encoded by unknown gene.
- 4 fe3 + 2 H2O -> 4 Fe2+ + O2 + 4 H+ in the cytosol_0. Fe(II):oxygen oxidoreductase (EC 1.16.3.1), encoded by unknown gene.
- H2O + ATP + H+ + Protochlorophyllide <-> ADP + Phosphate + Chlorophyllide in the cytosol_0. ATP dependent ferredoxin protochlorophyllide a 7 8 oxidoreductase (EC 1.18.-.-, 1.3.7.7), encoded by ((kb|g.2127.peg.1603)) or ((kb|g.2127.peg.1536)) or ((kb|g.2127.peg.1676)).
- H+ + Chlorophyllide + Phytyl diphosphate <-> PPi + Chlorophyll a in the cytosol_0. chlorophyllide-a:phytyl-diphosphate phytyltransferase (EC 2.5.1.62), encoded by kb|g.2127.peg.3288.
- NADP + Chlorophyllide <-> NADPH + H+ + Protochlorophyllide in the cytosol_0. Chlorophyllide-a:NADP+ 7,8-oxidoreductase (EC 1.3.1.33), encoded by kb|g.2127.peg.2405.

Genes: kb|g.2127.peg.908, kb|g.2127.peg.3408, kb|g.2127.peg.807, kb|g.2127.peg.345, kb|g.2127.peg.1603, kb|g.2127.peg.1536, kb|g.2127.peg.1676, kb|g.2127.peg.3700, kb|g.2127.peg.2007, kb|g.2127.peg.2762, kb|g.2127.peg.2660, kb|g.2127.peg.1524, kb|g.2127.peg.1688, kb|g.2127.peg.802, kb|g.2127.peg.1579, kb|g.2127.peg.3288, kb|g.2127.peg.158, kb|g.2127.peg.3355, kb|g.2127.peg.48, kb|g.2127.peg.2354, kb|g.2127.peg.833, kb|g.2127.peg.695, kb|g.2127.peg.2405, kb|g.2127.peg.2984, kb|g.2127.peg.3689, kb|g.2127.peg.45, kb|g.2127.peg.3170, kb|g.2127.peg.1605, kb|g.2127.peg.3092, kb|g.2127.peg.1028, kb|g.2127.peg.2018, kb|g.2127.peg.2848, kb|g.2127.peg.2730, kb|g.2127.peg.1591, kb|g.2127.peg.1817, kb|g.2127.peg.3641, kb|g.2127.peg.1914, kb|g.2127.peg.49, kb|g.2127.peg.925, kb|g.2127.peg.1280